# Cardiolipin Biosynthesis CL(8:0/19:0/24:0/i-24:0) (SMP0327790)

Organism: Mus musculus
Category: Metabolite Pathway / Metabolic

## Description
Cardiolipin (CL) is an important component of the inner mitochondrial membrane where it constitutes about 20% of the total lipid composition. It is essential for the optimal function of numerous enzymes that are involved in mitochondrial energy metabolism (Wikipedia). Cardiolipin biosynthesis occurs mainly in the mitochondria, but there also exists an alternative synthesis route for CDP-diacylglycerol that takes place in the endoplasmic reticulum. This second route may supplement this pathway. All membrane-localized enzymes are coloured dark green in the image. First, dihydroxyacetone phosphate (or glycerone phosphate) from glycolysis is used by the cytosolic enzyme glycerol-3-phosphate dehydrogenase [NAD(+)] to synthesize sn-glycerol 3-phosphate. Second, the mitochondrial outer membrane enzyme glycerol-3-phosphate acyltransferase esterifies an acyl-group to the sn-1 position of sn-glycerol 3-phosphate to form 1-acyl-sn-glycerol 3-phosphate (lysophosphatidic acid or LPA). Third, the enzyme 1-acyl-sn-glycerol-3-phosphate acyltransferase converts LPA into phosphatidic acid (PA or 1,2-diacyl-sn-glycerol 3-phosphate) by esterifying an acyl-group to the sn-2 position of the glycerol backbone. PA is then transferred to the inner mitochondrial membrane to continue cardiolipin synthesis. Fourth, magnesium-dependent phosphatidate cytidylyltransferase catalyzes the conversion of PA into CDP-diacylglycerol. Fifth, CDP-diacylglycerol--glycerol-3-phosphate 3-phosphatidyltransferase synthesizes phosphatidylglycerophosphate (PGP). Sixth, phosphatidylglycerophosphatase and protein-tyrosine phosphatase dephosphorylates PGP to form phosphatidylglycerol (PG). Last, cardiolipin synthase catalyzes the synthesis of cardiolipin by transferring a phosphatidyl group from a second CDP-diacylglycerol to PG. It requires a divalent metal cation cofactor.

## Reactions among these elements
1. Dihydroxyacetone phosphate + NADH => Glycerol 3-phosphate + NAD; catalysed by Glycerol-3-phosphate dehydrogenase [NAD(+)], cytoplasmic (Gpd1)
2. Octanoyl-CoA + Glycerol 3-phosphate => Coenzyme A + LysoPA(8:0/0:0); catalysed by Glycerol-3-phosphate acyltransferase (Gpam)
3. LysoPA(8:0/0:0) + Nonadecanoyl-CoA => Coenzyme A + PA(8:0/19:0); catalysed by 1-Acyl-sn-glycerol-3-phosphate acyltransferase epsilon

## Proteins
Glycerol-3-phosphate dehydrogenase [NAD(+)], cytoplasmic (Gpd1, P13707); Glycerol-3-phosphate dehydrogenase [NAD(+)], cytoplasmic (Gpd1, Q5DTS5); 1-Acyl-sn-glycerol-3-phosphate acyltransferase epsilon (Agpat5, Q9D1E8); 1-acyl-sn-glycerol-3-phosphate acyltransferase epsilon (Agpat5, Q8CGN6); Phosphatidate cytidylyltransferase 2 (Cds2, Q99L43); Phosphatidate cytidylyltransferase 2 (Cds2, Q6NSU1); CDP-diacylglycerol--glycerol-3-phosphate 3-phosphatidyltransferase, mitochondrial (Pgs1, Q8BHF7); CDP-diacylglycerol--glycerol-3-phosphate 3-phosphatidyltransferase, mitochondrial (Pgs1, Q8R4R7); Phosphatidylglycerophosphatase and protein-tyrosine phosphatase 1 (Ptpmt1, Q66GT5); Phosphatidylglycerophosphatase and protein-tyrosine phosphatase 1 (Ptpmt1, Q9D622); Glycerol-3-phosphate acyltransferase; Cardiolipin synthase

## Genes in the diagram
Gpam, Crls1

## Metabolites
Coenzyme A; Cytidine monophosphate; Cytidine triphosphate; Dihydroxyacetone phosphate; Glycerol 3-phosphate; Hydrogen Ion; LysoPA(8:0/0:0); NAD; NADH; Nonadecanoyl-CoA; Octanoyl-CoA; PA(8:0/19:0); PG(16:0/16:0); Phosphate; Pyrophosphate; Water

## References
PMID 3027100, PMID 3755721, PMID 3015943, PMID 1721057, PMID 16682971, PMID 16141072